EMBL GEMs Bacillus megaterium NBRC 15308 ATCC 14581: Butanoate metabolism
Organism: Bacillus megaterium NBRC 15308 ATCC 14581
4 reactions and 7 genes.
The model file names no subsystems; reactions are grouped by the subsystem or pathway that their identifiers have in BiGG, VMH, KEGG or MetaCyc, so a group may be only a fragment of its pathway.

reaction | equation | compartment | EC | gene rule | PMID
R R  butanediol dehydrogenase | NAD+ + R R 2 3 Butanediol <=> H+ + NADH + R Acetoin | cytosol | 1.1.1.4 | EQG57_RS15180 or EQG57_RS09625 | -
Butyrate kinase | ATP + Butyrate (n-C4:0) => ADP + Butanoyl phosphate | cytosol | 2.7.2.7 | WP_013059124.1 | -
Phosphate butyryltransferase | Butanoyl-CoA + Phosphate <=> CoA + Butanoyl phosphate | cytosol | 2.3.1.19 | pta or yqiS | -
HCO3 equilibration reaction | CO2 + H2O <=> H+ + Bicarbonate | cytosol | 4.2.1.1 | EQG57_RS25450 or WP_051975645.1 (can also be spontaneous) | -

Genes: EQG57_RS15180, EQG57_RS09625, WP_013059124.1, EQG57_RS25450, WP_051975645.1, pta, yqiS